One subsystem of EMBL GEMs Sinorhizobium fredii HH103, a genome-scale metabolic model of Sinorhizobium fredii HH103: 87 reactions and 132 genes.
The model file names no subsystems; reactions are grouped by the subsystem or pathway that their identifiers have in BiGG, VMH, KEGG or MetaCyc, so a group may be only a fragment of its pathway.

reaction | equation | compartment | EC | gene rule | PMID
3  AMP transport inout via proton symport | 3'-AMP [extracellular space] + H+ [extracellular space] ⇌ H+ [cytosol] + 3'-AMP [cytosol] | several | - | - | -
3  CMP transport in via proton symport | 3'-cmp [extracellular space] + H+ [extracellular space] ⇌ H+ [cytosol] + 3'-cmp [cytosol] | several | - | - | -
Guanosine 3  phsophate transport inout via proton symport | 3'-GMP [extracellular space] + H+ [extracellular space] ⇌ H+ [cytosol] + 3'-GMP [cytosol] | several | - | - | -
3  UMP transport in via proton symport | 3'-UMP [extracellular space] + H+ [extracellular space] ⇌ H+ [cytosol] + 3'-UMP [cytosol] | several | - | - | -
4-hydroxy-L-threonine transport | 4-Hydroxy-L-threonine [extracellular space] ⇌ 4-Hydroxy-L-threonine [periplasm] | several | - | WP_014329974.1 | -
L-alanine transport via ABC system | ATP [cytosol] + H2O [cytosol] + L-Alanine [extracellular space] → ADP [cytosol] + L-Alanine [cytosol] + H+ [cytosol] + Phosphate [cytosol] | several | - | WP_014327613.1 and WP_014329312.1 and WP_014329314.1 and WP_014329981.1 and WP_014330472.1 | -
L-arabinose transport via ABC system | ATP [cytosol] + H2O [cytosol] + L-Arabinose [extracellular space] → ADP [cytosol] + L-Arabinose [cytosol] + H+ [cytosol] + Phosphate [cytosol] | several | 3.6.3.17 | WP_014331066.1 | -
L-aspartate transport via ABC system | ATP [cytosol] + H2O [cytosol] + L-Aspartate [extracellular space] → ADP [cytosol] + L-Aspartate [cytosol] + H+ [cytosol] + Phosphate [cytosol] | several | 3.6.3.21 | WP_014329427.1 and WP_014329430.1 and WP_014332601.1 and WP_014332602.1 | -
Butanesulfonate transport via ABC system | ATP [cytosol] + H2O [cytosol] + Butanesulfonate [extracellular space] → ADP [cytosol] + H+ [cytosol] + Phosphate [cytosol] + Butanesulfonate [cytosol] | several | - | - | -
Calcium transport inout via proton antiporter | Calcium [cytosol] + H+ [extracellular space] ⇌ H+ [cytosol] + Calcium [extracellular space] | several | - | WP_014332885.1 | -
Cadmium transport out via ABC system | ATP [cytosol] + Cadmium [cytosol] + H2O [cytosol] → ADP [cytosol] + H+ [cytosol] + Phosphate [cytosol] + Cadmium [extracellular space] | several | 3.6.3.46 | WP_086021227.1 | -
Choline transport via ABC system | ATP [cytosol] + H2O [cytosol] + Choline [extracellular space] → ADP [cytosol] + Choline [cytosol] + H+ [cytosol] + Phosphate [cytosol] | several | - | WP_014331867.1 and WP_014331868.1 and WP_014331869.1 and WP_014331870.1 | -
Choline sulfate transport in via ABC system | ATP [cytosol] + H2O [cytosol] + Choline sulfate [extracellular space] → ADP [cytosol] + H+ [cytosol] + Phosphate [cytosol] + Choline sulfate [cytosol] | several | - | - | -
Citrate transport in via Ni complex | Citrate [extracellular space] + H+ [extracellular space] + Nickel [extracellular space] → Citrate [cytosol] + H+ [cytosol] + Nickel [cytosol] | several | - | - | -
Cobalt (Co+2) transport via diffusion (extracellular to cytoplasm) | Co2+ [cytosol] ⇌ Co2+ [extracellular space] | several | - | WP_080589565.1 | -
Chromate transport out via proton antiport | H+ [extracellular space] + Chromate [cytosol] → H+ [cytosol] + Chromate [extracellular space] | several | - | WP_014331000.1 | -
Diacetyl transport out via proton antiport | H+ [extracellular space] + Diacetyl [cytosol] → H+ [cytosol] + Diacetyl [extracellular space] | several | - | - | -
Dextrin transport in via proton symport | H+ [extracellular space] + Dextrin [extracellular space] → H+ [cytosol] + Dextrin [cytosol] | several | - | - | -
1-deoxy-d-xyluose transport | 1-deoxy-D-xylulose [extracellular space] ⇌ 1-deoxy-D-xylulose [periplasm] | several | - | WP_014329974.1 | -
Ethanesulfonate transport via ABC system | ATP [cytosol] + H2O [cytosol] + Ethanesulfonate [extracellular space] → ADP [cytosol] + H+ [cytosol] + Phosphate [cytosol] + Ethanesulfonate [cytosol] | several | - | - | -
Iron (II) transport via ABC system | ATP [cytosol] + H2O [cytosol] + Fe2+ [extracellular space] → ADP [cytosol] + Fe2+ [cytosol] + H+ [cytosol] + Phosphate [cytosol] | several | - | WP_037393802.1 or (WP_014328516.1 and WP_014329915.1) | -
Iron (III) transport via ABC system | ATP [cytosol] + H2O [cytosol] + Fe3+ [extracellular space] → ADP [cytosol] + Fe3+ [cytosol] + H+ [cytosol] + Phosphate [cytosol] | several | 3.6.3.30 | WP_014328516.1 and WP_014329915.1 | -
Folate transport via proton simport | H+ [extracellular space] + Folate [extracellular space] ⇌ H+ [cytosol] + Folate [cytosol] | several | - | - | -
D-fructose transport via PEP:Pyr PTS | Phosphoenolpyruvate [cytosol] + D-Fructose [extracellular space] → D-Fructose 1-phosphate [cytosol] + Pyruvate [cytosol] | several | - | WP_014331917.1 or (WP_014327045.1 and WP_014329508.1 and WP_014330408.1) | -
Fumarate reversible transport via symport | Fumarate [extracellular space] + H+ [extracellular space] ⇌ Fumarate [cytosol] + H+ [cytosol] | several | - | WP_014331312.1 | -
D-galactose transport via ABC system | ATP [cytosol] + H2O [cytosol] + D-Galactose [extracellular space] → ADP [cytosol] + D-Galactose [cytosol] + H+ [cytosol] + Phosphate [cytosol] | several | 3.6.3.17 | (WP_014327312.1 and WP_014331300.1 and WP_014331301.1) or (WP_014329342.1 and WP_014331675.1 and WP_014331862.1) | -
D-galactonate transport via proton symport, reversible | D-Galactonate [extracellular space] + H+ [extracellular space] ⇌ D-Galactonate [cytosol] + H+ [cytosol] | several | - | - | -
Galactarate transport in via proton symport | H+ [extracellular space] + D Galactarate [extracellular space] → H+ [cytosol] + D Galactarate [cytosol] | several | - | - | -
D-glucose transport via ABC system | ATP [cytosol] + H2O [cytosol] + D-Glucose [extracellular space] → ADP [cytosol] + D-Glucose [cytosol] + H+ [cytosol] + Phosphate [cytosol] | several | 3.6.3.17 | (WP_014329342.1 and WP_014331675.1 and WP_014331862.1) or (WP_014331067.1 and WP_014331068.1 and WP_014332144.1) | -
L-glutamine transport via ABC system | ATP [cytosol] + H2O [cytosol] + L-Glutamine [extracellular space] → ADP [cytosol] + L-Glutamine [cytosol] + H+ [cytosol] + Phosphate [cytosol] | several | 3.6.3.21 | (WP_014330185.1 and WP_014330186.1 and WP_014857732.1) or (WP_014332872.1 and WP_014857732.1 and WP_080577561.1) | -
L-glutamate transport via ABC system | ATP [cytosol] + H2O [cytosol] + L-Glutamate [extracellular space] → ADP [cytosol] + L-Glutamate [cytosol] + H+ [cytosol] + Phosphate [cytosol] | several | 3.6.3.21 | (WP_014330131.1 and WP_014857732.1) or (WP_014329427.1 and WP_014329430.1 and WP_014332601.1 and WP_014332602.1) | -
Glycine transport via ABC system | ATP [cytosol] + H2O [cytosol] + Glycine [periplasm] → ADP [cytosol] + Glycine [cytosol] + H+ [cytosol] + Phosphate [cytosol] | several | - | WP_014328173.1 and WP_014328174.1 and WP_014328175.1 and WP_014328176.1 | -
Glycine betaine transport via ABC system | ATP [cytosol] + H2O [cytosol] + Glycine betaine [extracellular space] → ADP [cytosol] + Glycine betaine [cytosol] + H+ [cytosol] + Phosphate [cytosol] | several | - | (WP_012709247.1 and WP_037451000.1 and WP_086021223.1) or (WP_014331867.1 and WP_014331868.1 and WP_014331869.1 and WP_014331870.1) | -
Glycine betaine transport via proton symport, reversible | Glycine betaine [extracellular space] + H+ [extracellular space] ⇌ Glycine betaine [cytosol] + H+ [cytosol] | several | - | WP_014329406.1 | -
Sn-Glycerol 3-phosphate transport via ABC system | ATP [cytosol] + H2O [cytosol] + Glycerol 3-phosphate [extracellular space] → ADP [cytosol] + Glycerol 3-phosphate [cytosol] + H+ [cytosol] + Phosphate [cytosol] | several | 3.6.3.20 | (WP_014329612.1 and WP_014331861.1 and WP_014332081.1) or (WP_014330766.1 and WP_014330768.1 and WP_014331330.1 and WP_080578675.1) | -
Hexadecanoate transport via proton symport | H+ [periplasm] + Hexadecanoate (n-C16:0) [periplasm] → H+ [cytosol] + Hexadecanoate (n-C16:0) [cytosol] | several | - | WP_014328213.1 or WP_014330156.1 | -
Hexanesulfonate transport via ABC system | ATP [cytosol] + H2O [cytosol] + Hexanesulfonate [extracellular space] → ADP [cytosol] + H+ [cytosol] + Phosphate [cytosol] + Hexanesulfonate [cytosol] | several | - | - | -
Mercury transport | Hg2+ [extracellular space] ⇌ Hg2+ [cytosol] | several | - | - | -
Ydroxyphenylacetate transport in via proton symporter | H+ [extracellular space] + 4-Hydroxyphenylacetate [extracellular space] ⇌ H+ [cytosol] + 4-Hydroxyphenylacetate [cytosol] | several | - | WP_014331324.1 | -
L-isoleucine transport via ABC system | ATP [cytosol] + H2O [cytosol] + L-Isoleucine [extracellular space] → ADP [cytosol] + H+ [cytosol] + L-Isoleucine [cytosol] + Phosphate [cytosol] | several | - | WP_014327613.1 and WP_014329312.1 and WP_014329314.1 and WP_014329981.1 and WP_014330472.1 | -
Inositol transport in via proton symport | H+ [extracellular space] + Myo-Inositol [extracellular space] ⇌ H+ [cytosol] + Myo-Inositol [cytosol] | several | - | - | -
Isethionate transport via ABC system | ATP [cytosol] + H2O [cytosol] + Isethionate [extracellular space] → ADP [cytosol] + H+ [cytosol] + Phosphate [cytosol] + Isethionate [cytosol] | several | - | - | -
Potassium ABC transporter | ATP [cytosol] + H2O [cytosol] + Potassium [extracellular space] → ADP [cytosol] + H+ [cytosol] + Potassium [cytosol] + Phosphate [cytosol] | several | 3.6.3.12 | WP_014331920.1 and WP_014331921.1 and WP_014331923.1 | -
Lactose transport via PEP:Pyr PTS | Phosphoenolpyruvate [cytosol] + Lactose [extracellular space] → Pyruvate [cytosol] + Lactose-6-phosphate [cytosol] | several | - | - | -
Lactose transport via ABC system (import) | ATP [cytosol] + H2O [cytosol] + Lactose [extracellular space] → ADP [cytosol] + H+ [cytosol] + Lactose [cytosol] + Phosphate [cytosol] | several | - | (WP_014328376.1 and WP_014331539.1 and WP_014331540.1) or (WP_014329612.1 and WP_014332141.1 and WP_014332593.1) | -
L-leucine transport via ABC system | ATP [cytosol] + H2O [cytosol] + L-Leucine [extracellular space] → ADP [cytosol] + H+ [cytosol] + L-Leucine [cytosol] + Phosphate [cytosol] | several | - | WP_014327613.1 and WP_014329312.1 and WP_014329314.1 and WP_014329981.1 and WP_014330472.1 | -
L LACt3 | L-Lactate [cytosol] + H+ [extracellular space] → H+ [cytosol] + L-Lactate [extracellular space] | several | - | WP_014331603.1 | -
L lysine transport out via proton antiport reversible | L-Lysine [cytosol] + H+ [extracellular space] → H+ [cytosol] + L-Lysine [extracellular space] | several | - | WP_080589604.1 | -
L malate reversible transport via proton symport | H+ [extracellular space] + L-Malate [extracellular space] ⇌ H+ [cytosol] + L-Malate [cytosol] | several | - | WP_014331312.1 | -
Malate transport via diffusion (periplasm to cytosol) | H+ [periplasm] + L-Malate [periplasm] ⇌ H+ [cytosol] + L-Malate [cytosol] | several | - | - | -
Maltose transport via ABC system | ATP [cytosol] + H2O [cytosol] + Maltose [extracellular space] → ADP [cytosol] + H+ [cytosol] + Maltose [cytosol] + Phosphate [cytosol] | several | 3.6.3.19 | (WP_014329342.1 and WP_014331675.1 and WP_014331862.1) or (WP_014329614.1 and WP_014330595.1 and WP_014332142.1) or (WP_014331066.1 and WP_014331333.1 and WP_014331863.1) or (WP_014331067.1 and WP_014331068.1 and WP_014332144.1) | -
MALTHPabc | ATP [cytosol] + H2O [cytosol] + Maltoheptaose [extracellular space] → ADP [cytosol] + H+ [cytosol] + Maltoheptaose [cytosol] + Phosphate [cytosol] | several | - | WP_014331067.1 and WP_014331068.1 and WP_014332144.1 | -
Maltotriose transport via ABC system | ATP [cytosol] + H2O [cytosol] + Maltotriose [extracellular space] → ADP [cytosol] + H+ [cytosol] + Maltotriose [cytosol] + Phosphate [cytosol] | several | 3.6.3 | WP_014329342.1 and WP_014331675.1 and WP_014331862.1 | -
Mannotetraose transport via ABC transporter | ATP [cytosol] + H2O [cytosol] + Mannotetraose [extracellular space] → ADP [cytosol] + H+ [cytosol] + Phosphate [cytosol] + Mannotetraose [cytosol] | several | - | - | -
Melibiose transport via ABC system (import) | ATP [cytosol] + H2O [cytosol] + Melibiose [extracellular space] → ADP [cytosol] + H+ [cytosol] + Melibiose [cytosol] + Phosphate [cytosol] | several | - | WP_014329342.1 and WP_014331675.1 and WP_014331862.1 | -
L-methionine transport via ABC system | ATP [cytosol] + H2O [cytosol] + L-Methionine [extracellular space] → ADP [cytosol] + H+ [cytosol] + L-Methionine [cytosol] + Phosphate [cytosol] | several | - | WP_014329852.1 and WP_014329853.1 and WP_014329854.1 | -
Magnesium transport via ABC system | ATP [cytosol] + H2O [cytosol] + Magnesium [extracellular space] → ADP [cytosol] + H+ [cytosol] + Magnesium [cytosol] + Phosphate [cytosol] | several | 3.6.3.2 | WP_015633536.1 | -
Magnesium transport in/out via permease (no H+) | Magnesium [extracellular space] → Magnesium [cytosol] | several | - | WP_014328100.1 or WP_080589565.1 | -
Manganese transport via ABC system | ATP [cytosol] + H2O [cytosol] + Mn2+ [extracellular space] → ADP [cytosol] + H+ [cytosol] + Mn2+ [cytosol] + Phosphate [cytosol] | several | 3.6.3.35 | WP_014858015.1 | -
O-antigen unit (O5) translocase | H+ [periplasm] + Undecaprenyl diphosphate galactose-rhamnose-mannose-abequose-acetyl [cytosol] → H+ [cytosol] + Undecaprenyl diphosphate galactose-rhamnose-mannose-abequose-acetyl [periplasm] | several | - | - | -
O-antigen unit (O5) translocase | Undecaprenyl diphosphate galactose-rhamnose-mannose-abequose-acetyl [periplasm] → Undecaprenyl diphosphate galactose-rhamnose-mannose-abequose-acetyl [extracellular space] | several | - | - | -
Pdima translocase | Phthiocerol dimycocerosate A (Mtb) [cytosol] → Phthiocerol dimycocerosate A (Mtb) [extracellular space] | several | - | - | -
Phosphate transport via ABC system | ATP [cytosol] + H2O [cytosol] + Phosphate [extracellular space] → ADP [cytosol] + H+ [cytosol] + 2 Phosphate [cytosol] | several | 3.6.3.27 | WP_014327198.1 or (WP_014327196.1 and WP_014327197.1 and WP_014327198.1 and WP_037450636.1) | -
Phosphate transport in/out via three Na+ symporter | 3 Sodium [extracellular space] + Phosphate [extracellular space] → 3 Sodium [cytosol] + Phosphate [cytosol] | several | - | WP_014328331.1 | -
L-proline transport via ABC system | ATP [cytosol] + H2O [cytosol] + L-Proline [extracellular space] → ADP [cytosol] + H+ [cytosol] + Phosphate [cytosol] + L-Proline [cytosol] | several | - | (WP_012709247.1 and WP_037451000.1 and WP_086021223.1) or (WP_014329586.1 and WP_014331051.1 and WP_014331056.1) | -
Putrescine transport via ABC system | ATP [cytosol] + H2O [cytosol] + Putrescine [extracellular space] → ADP [cytosol] + H+ [cytosol] + Phosphate [cytosol] + Putrescine [cytosol] | several | 3.6.3.31 | (WP_014327392.1 and WP_014327393.1 and WP_014327394.1 and WP_014327395.1) or (WP_014329010.1 and WP_014329012.1 and WP_014329013.1 and WP_037397075.1) or (WP_014331716.1 and WP_014331741.1 and WP_014331742.1 and WP_014331743.1) | -
Agmatine/putrescine antiporter (periplasm) | Putrescine [cytosol] + Agmatine [periplasm] ⇌ Agmatine [cytosol] + Putrescine [periplasm] | several | - | - | -
D-ribose transport via ABC system | ATP [cytosol] + H2O [cytosol] + D-Ribose [extracellular space] → ADP [cytosol] + H+ [cytosol] + Phosphate [cytosol] + D-Ribose [cytosol] | several | 3.6.3.17 | (WP_014331067.1 and WP_014331068.1 and WP_014332144.1) or (WP_014331680.1 and WP_014331681.1 and WP_014331682.1 and WP_014331683.1) | -
L-rhamnose transport (ATP-dependent) | ATP [cytosol] + H2O [cytosol] + L-Rhamnose [extracellular space] → ADP [cytosol] + H+ [cytosol] + Phosphate [cytosol] + L-Rhamnose [cytosol] | several | - | WP_014331617.1 and WP_014331947.1 and WP_014331948.1 and WP_014331949.1 and WP_080589695.1 | -
SKMt2 | H+ [extracellular space] + Shikimate [extracellular space] ⇌ H+ [cytosol] + Shikimate [cytosol] | several | - | WP_014331459.1 | -
Sulfate transport in via proton symport | H+ [extracellular space] + Sulfate [extracellular space] → H+ [cytosol] + Sulfate [cytosol] | several | - | WP_014328496.1 or WP_080589700.1 | -
Spermidine transport via ABC system | ATP [cytosol] + H2O [cytosol] + Spermidine [extracellular space] → ADP [cytosol] + H+ [cytosol] + Phosphate [cytosol] + Spermidine [cytosol] | several | 3.6.3.31 | (WP_014329010.1 and WP_014329012.1 and WP_014329013.1 and WP_037397075.1) or (WP_014331716.1 and WP_014331741.1 and WP_014331742.1 and WP_014331743.1) | -
Sulfur diffusion | Sulfur [extracellular space] ⇌ Sulfur [cytosol] | several | - | none (spontaneous) | -
Sucrose ABC transporter (periplasm) | ATP [cytosol] + H2O [cytosol] + Sucrose [periplasm] → ADP [cytosol] + H+ [cytosol] + Phosphate [cytosol] + Sucrose [cytosol] | several | - | WP_014327370.1 and WP_014327371.1 and WP_014327372.1 and WP_014331330.1 | -
Sulfoacetate transport via ABC system | ATP [cytosol] + H2O [cytosol] + Sulfoacetate [extracellular space] → ADP [cytosol] + H+ [cytosol] + Phosphate [cytosol] + Sulfoacetate [cytosol] | several | - | - | -
Sulfate transport via ABC system | ATP [cytosol] + H2O [cytosol] + Sulfate [extracellular space] → ADP [cytosol] + H+ [cytosol] + Phosphate [cytosol] + Sulfate [cytosol] | several | 3.6.3.25 | WP_014328757.1 | -
Tartrate/succinate antiporter | Succinate [cytosol] + L-tartrate [extracellular space] ⇌ L-tartrate [cytosol] + Succinate [extracellular space] | several | - | - | -
Taurine transport via ABC system | ATP [cytosol] + H2O [cytosol] + Taurine [extracellular space] → ADP [cytosol] + H+ [cytosol] + Phosphate [cytosol] + Taurine [cytosol] | several | 3.6.3.36 | WP_014331576.1 and WP_014331577.1 and WP_014331578.1 | -
Trehalose  transport via ABC system | ATP [cytosol] + H2O [cytosol] + Trehalose [extracellular space] → ADP [cytosol] + H+ [cytosol] + Phosphate [cytosol] + Trehalose [cytosol] | several | - | WP_014331067.1 and WP_014331068.1 and WP_014332144.1 | -
Thiosulfate transport via ABC system | ATP [cytosol] + H2O [cytosol] + Thiosulfate [extracellular space] → ADP [cytosol] + H+ [cytosol] + Phosphate [cytosol] + Thiosulfate [cytosol] | several | 3.6.3.25 | WP_014328757.1 | -
Urate permease | H+ [extracellular space] + Urate [extracellular space] ⇌ H+ [cytosol] + Urate [cytosol] | several | - | WP_014330022.1 | -
L-valine transport via ABC system | ATP [cytosol] + H2O [cytosol] + L-Valine [extracellular space] → ADP [cytosol] + H+ [cytosol] + Phosphate [cytosol] + L-Valine [cytosol] | several | - | WP_014327613.1 and WP_014329312.1 and WP_014329314.1 and WP_014329981.1 and WP_014330472.1 | -
Xanthine transport in via proton symport | H+ [extracellular space] + Xanthine [extracellular space] → H+ [cytosol] + Xanthine [cytosol] | several | - | WP_014330022.1 | -
D-xylose transport via ABC system | ATP [cytosol] + H2O [cytosol] + D-Xylose [extracellular space] → ADP [cytosol] + H+ [cytosol] + Phosphate [cytosol] + D-Xylose [cytosol] | several | - | (WP_014328577.1 and WP_014330391.1 and WP_014331664.1) or (WP_014329215.1 and WP_014329216.1 and WP_014329224.1) or (WP_014331067.1 and WP_014331068.1 and WP_014332144.1) or (WP_014331617.1 and WP_014331947.1 and WP_014331948.1 and WP_014331949.1 and WP_014332742.1) | -
Zinc transport via ABC system | ATP [cytosol] + H2O [cytosol] + Zinc [extracellular space] → ADP [cytosol] + H+ [cytosol] + Phosphate [cytosol] + Zinc [cytosol] | several | 3.6.3.5 | WP_014858015.1 | -
Copper transport via ABC system | ATP [cytosol] + H2O [cytosol] + Cu2+ [extracellular space] → ADP [cytosol] + Cu2+ [cytosol] + H+ [cytosol] + Phosphate [cytosol] | several | 3.6.3.4 | WP_080589734.1 | -
Copper export via ATPase | ATP [cytosol] + Cu2+ [cytosol] + H2O [cytosol] → ADP [cytosol] + H+ [cytosol] + Phosphate [cytosol] + Cu2+ [extracellular space] | several | 3.6.3.4 | WP_014327941.1 or WP_014331937.1 or WP_014332207.1 or WP_080589734.1 | -

Genes: WP_014329974.1, WP_014327613.1, WP_014329312.1, WP_014329314.1, WP_014329981.1, WP_014330472.1, WP_014331066.1, WP_014329427.1, WP_014329430.1, WP_014332601.1, WP_014332602.1, WP_014332885.1, WP_086021227.1, WP_014331867.1, WP_014331868.1, WP_014331869.1, WP_014331870.1, WP_080589565.1, WP_014331000.1, WP_080589734.1, WP_014327941.1, WP_014331937.1, WP_014332207.1, WP_037393802.1, WP_014328516.1, WP_014329915.1, WP_014331917.1, WP_014327045.1, WP_014329508.1, WP_014330408.1, WP_014331312.1, WP_014327312.1, WP_014331300.1, WP_014331301.1, WP_014329342.1, WP_014331675.1, WP_014331862.1, WP_014331067.1, WP_014331068.1, WP_014332144.1, WP_014330185.1, WP_014330186.1, WP_014857732.1, WP_014332872.1, WP_080577561.1, WP_014330131.1, WP_014328173.1, WP_014328174.1, WP_014328175.1, WP_014328176.1, WP_012709247.1, WP_037451000.1, WP_086021223.1, WP_014329406.1, WP_014329612.1, WP_014331861.1, WP_014332081.1, WP_014330766.1, WP_014330768.1, WP_014331330.1, WP_080578675.1, WP_014328213.1, WP_014330156.1, WP_014331324.1, WP_014331920.1, WP_014331921.1, WP_014331923.1, WP_014328376.1, WP_014331539.1, WP_014331540.1, WP_014332141.1, WP_014332593.1, WP_014331603.1, WP_080589604.1, WP_014329614.1, WP_014330595.1, WP_014332142.1, WP_014331333.1, WP_014331863.1, WP_014329852.1, WP_014329853.1, WP_014329854.1, WP_015633536.1, WP_014328100.1, WP_014858015.1, WP_014327198.1, WP_014327196.1, WP_014327197.1, WP_037450636.1, WP_014328331.1, WP_014329586.1, WP_014331051.1, WP_014331056.1, WP_014327392.1, WP_014327393.1, WP_014327394.1, WP_014327395.1, WP_014329010.1, WP_014329012.1, WP_014329013.1, WP_037397075.1, WP_014331716.1, WP_014331741.1, WP_014331742.1, WP_014331743.1, WP_014331680.1, WP_014331681.1, WP_014331682.1, WP_014331683.1, WP_014331617.1, WP_014331947.1, WP_014331948.1, WP_014331949.1, WP_080589695.1, WP_014331459.1, WP_014328496.1, WP_080589700.1, WP_014327370.1, WP_014327371.1, WP_014327372.1, WP_014328757.1, WP_014331576.1, WP_014331577.1, WP_014331578.1, WP_014330022.1, WP_014328577.1, WP_014330391.1, WP_014331664.1, WP_014329215.1, WP_014329216.1, WP_014329224.1, WP_014332742.1

Subsystem: Transport